Pathway: Biosynthesis of secondary metabolites - Pseudoduganella plicata (part 2 of 3)
KEGG pathway mpli01110
Organism: Pseudoduganella plicata (Prokaryotes > Bacteria > Betaproteobacteria > Pseudoduganella)
The steps and any description are KEGG's general ones. This genome's genes are matched to them by orthology.

Lysine biosynthesis, DAP aminotransferase pathway, aspartate => lysine (module M00527, partly present)
Step 6: LL-2,6-Diaminoheptanedioate <=> meso-2,6-Diaminoheptanedioate (R02735, EC 5.1.1.7). Catalysed by diaminopimelate epimerase: dapF (E1742_18000).
Step 7: meso-2,6-Diaminoheptanedioate <=> L-Lysine. meso-2,6-Diaminoheptanedioate <=> L-Lysine + CO2 (R00451, EC 4.1.1.20). Catalysed by diaminopimelate decarboxylase: E1742_15160, lysA (E1742_18675).

Riboflavin biosynthesis, plants and bacteria, GTP => riboflavin/FMN/FAD (module M00125, partly present)
Step 1: GTP <=> 2,5-Diamino-6-(5-phospho-D-ribosylamino)pyrimidin-4(3H)-one. GTP + 4 H2O <=> Formate + 2,5-Diamino-6-(5-phospho-D-ribosylamino)pyrimidin-4(3H)-one + 2 Orthophosphate (R00425, EC 3.5.4.25). Catalysed by GTP cyclohydrolase II: ribA (E1742_07495); 3,4-dihydroxy 2-butanone 4-phosphate synthase / GTP cyclohydrolase II: ribB (E1742_24305).
Step 2: 2,5-Diamino-6-(5-phospho-D-ribosylamino)pyrimidin-4(3H)-one <=> 5-Amino-6-(5'-phosphoribosylamino)uracil. 2,5-Diamino-6-(5-phospho-D-ribosylamino)pyrimidin-4(3H)-one + H2O <=> 5-Amino-6-(5'-phosphoribosylamino)uracil + Ammonia (R03459, EC 3.5.4.26). Catalysed by diaminohydroxyphosphoribosylaminopyrimidine deaminase / 5-amino-6-(5-phosphoribosylamino)uracil reductase: ribD (E1742_24265).
Step 3: 5-Amino-6-(5'-phosphoribosylamino)uracil <=> 5-Amino-6-(5'-phospho-D-ribitylamino)uracil. 5-Amino-6-(5'-phospho-D-ribitylamino)uracil + NADP+ <=> 5-Amino-6-(5'-phosphoribosylamino)uracil + NADPH + H+ (R03458, EC 1.1.1.193). Catalysed by diaminohydroxyphosphoribosylaminopyrimidine deaminase / 5-amino-6-(5-phosphoribosylamino)uracil reductase: ribD.
Step 4: 5-Amino-6-(5'-phospho-D-ribitylamino)uracil <=> 5-Amino-6-(1-D-ribitylamino)uracil. 5-Amino-6-(5'-phospho-D-ribitylamino)uracil + H2O <=> 5-Amino-6-(1-D-ribitylamino)uracil + Orthophosphate (R07280, EC 3.1.3.104). Catalysed by FMN hydrolase / 5-amino-6-(5-phospho-D-ribitylamino)uracil phosphatase: E1742_14165.
Step 5: New starting compound: D-Ribulose 5-phosphate <=> L-3,4-Dihydroxybutan-2-one 4-phosphate. D-Ribulose 5-phosphate <=> L-3,4-Dihydroxybutan-2-one 4-phosphate + Formate (R07281, EC 4.1.99.12). Catalysed by 3,4-dihydroxy 2-butanone 4-phosphate synthase: ribB (E1742_07140); 3,4-dihydroxy 2-butanone 4-phosphate synthase / GTP cyclohydrolase II: ribB.
Step 6: 5-Amino-6-(1-D-ribitylamino)uracil + L-3,4-Dihydroxybutan-2-one 4-phosphate <=> 6,7-Dimethyl-8-(D-ribityl)lumazine. 5-Amino-6-(1-D-ribitylamino)uracil + L-3,4-Dihydroxybutan-2-one 4-phosphate <=> 6,7-Dimethyl-8-(D-ribityl)lumazine + 2 H2O + Orthophosphate (R04457, EC 2.5.1.78). Catalysed by 6,7-dimethyl-8-ribityllumazine synthase: E1742_24310.
Step 7: 6,7-Dimethyl-8-(D-ribityl)lumazine <=> Riboflavin. 2 6,7-Dimethyl-8-(D-ribityl)lumazine <=> Riboflavin + 5-Amino-6-(1-D-ribitylamino)uracil (R00066, EC 2.5.1.9). Catalysed by riboflavin synthase: E1742_24270.
Step 8: Riboflavin <=> FMN. Reaction R00549. No gene is listed for this step.
Step 9: FMN <=> FAD. Reaction R00161. No gene is listed for this step.

Ornithine-ammonia cycle (module M00978, partly present)
Step 1: Ammonia <=> L-Glutamine. ATP + L-Glutamate + Ammonia <=> ADP + Orthophosphate + L-Glutamine (R00253, EC 6.3.1.2). Catalysed by glutamine synthetase: E1742_13630.
Step 2: L-Glutamine <=> Carbamoyl phosphate. 2 ATP + L-Glutamine + HCO3- + H2O <=> 2 ADP + Orthophosphate + L-Glutamate + Carbamoyl phosphate (R00575, EC 6.3.5.5). Catalysed by carbamoyl-phosphate synthase large subunit: carB (E1742_25675); carbamoyl-phosphate synthase small subunit: carA (E1742_25670).
Step 3: Carbamoyl phosphate <=> L-Citrulline. Carbamoyl phosphate + L-Ornithine <=> Orthophosphate + L-Citrulline (R01398, EC 2.1.3.3). Catalysed by ornithine carbamoyltransferase: argF (E1742_23975).
Step 4: L-Citrulline <=> N-(L-Arginino)succinate. ATP + L-Citrulline + L-Aspartate <=> AMP + Diphosphate + N-(L-Arginino)succinate (R01954, EC 6.3.4.5). Catalysed by argininosuccinate synthase: E1742_23970.
Step 5: N-(L-Arginino)succinate <=> L-Arginine. N-(L-Arginino)succinate <=> Fumarate + L-Arginine (R01086, EC 4.3.2.1). Catalysed by argininosuccinate lyase: argH (E1742_12615).
Step 6: L-Arginine <=> CO2 + Ammonia. Reaction R13308. No gene is listed for this step.

Shikimate pathway, phosphoenolpyruvate + erythrose-4P => chorismate (module M00022, partly present)
Step 1: Phosphoenolpyruvate + D-Erythrose 4-phosphate <=> 2-Dehydro-3-deoxy-D-arabino-heptonate 7-phosphate. Phosphoenolpyruvate + D-Erythrose 4-phosphate + H2O <=> 2-Dehydro-3-deoxy-D-arabino-heptonate 7-phosphate + Orthophosphate (R01826, EC 2.5.1.54). Catalysed by 3-deoxy-7-phosphoheptulonate synthase: E1742_11680, aroG (E1742_21950).
Step 2: 2-Dehydro-3-deoxy-D-arabino-heptonate 7-phosphate <=> 3-Dehydroquinate. Reaction R03083. No gene is listed for this step.
Step 3: 3-Dehydroquinate <=> 3-Dehydroshikimate. 3-Dehydroquinate <=> 3-Dehydroshikimate + H2O (R03084, EC 4.2.1.10). Catalysed by 3-dehydroquinate dehydratase II: aroQ (E1742_12230).
Step 4: 3-Dehydroshikimate <=> Shikimate. Reaction R02413. No gene is listed for this step.
Step 5: Shikimate <=> Shikimate 3-phosphate. Reaction R02412. No gene is listed for this step.
Step 6: Shikimate 3-phosphate <=> 5-O-(1-Carboxyvinyl)-3-phosphoshikimate. Phosphoenolpyruvate + Shikimate 3-phosphate <=> Orthophosphate + 5-O-(1-Carboxyvinyl)-3-phosphoshikimate (R03460, EC 2.5.1.19). Catalysed by 3-phosphoshikimate 1-carboxyvinyltransferase: aroA (E1742_22950).
Step 7: 5-O-(1-Carboxyvinyl)-3-phosphoshikimate <=> Chorismate. 5-O-(1-Carboxyvinyl)-3-phosphoshikimate <=> Chorismate + Orthophosphate (R01714, EC 4.2.3.5). Catalysed by chorismate synthase: aroC (E1742_02225).

Pantothenate biosynthesis, valine/L-aspartate => pantothenate (module M00119, partly present)
Step 1: L-Valine <=> 3-Methyl-2-oxobutanoic acid. Reaction R01214 (E1742_24640), as in step 5 of module M00019.
Step 2: 3-Methyl-2-oxobutanoic acid <=> 2-Dehydropantoate. 5,10-Methylenetetrahydrofolate + 3-Methyl-2-oxobutanoic acid + H2O <=> Tetrahydrofolate + 2-Dehydropantoate (R01226, EC 2.1.2.11). Catalysed by 3-methyl-2-oxobutanoate hydroxymethyltransferase: panB (E1742_13595).
Step 3: 2-Dehydropantoate <=> (R)-Pantoate. (R)-Pantoate + NADP+ <=> 2-Dehydropantoate + NADPH + H+ (R02472, EC 1.1.1.169). Catalysed by 2-dehydropantoate 2-reductase: E1742_24985.
Step 4: New starting compound: L-Aspartate <=> beta-Alanine. Reaction R00489. No gene is listed for this step.
Step 5: (R)-Pantoate + beta-Alanine <=> Pantothenate. ATP + (R)-Pantoate + beta-Alanine <=> AMP + Diphosphate + Pantothenate (R02473, EC 6.3.2.1). Catalysed by pantoate--beta-alanine ligase: E1742_06935.

C10-C20 isoprenoid biosynthesis, bacteria (module M00364, partly present)
Step 1: Dimethylallyl diphosphate + Isopentenyl diphosphate <=> Geranyl diphosphate. Dimethylallyl diphosphate + Isopentenyl diphosphate <=> Diphosphate + Geranyl diphosphate (R01658, EC 2.5.1.1). Catalysed by farnesyl diphosphate synthase: E1742_20560.
Step 2: Geranyl diphosphate + Isopentenyl diphosphate <=> trans,trans-Farnesyl diphosphate. Geranyl diphosphate + Isopentenyl diphosphate <=> Diphosphate + trans,trans-Farnesyl diphosphate (R02003, EC 2.5.1.10). Catalysed by farnesyl diphosphate synthase: E1742_20560.
Step 3: trans,trans-Farnesyl diphosphate + Isopentenyl diphosphate <=> Geranylgeranyl diphosphate. Reaction R02061. No gene is listed for this step.

Zeaxanthin biosynthesis, lycopene => beta-carotene => zeaxanthin (module M01045, partly present)
Step 1: Lycopene <=> gamma-Carotene. Reaction R05341. No gene is listed for this step.
Step 2: gamma-Carotene <=> beta-Carotene. Reaction R03824. No gene is listed for this step.
Step 3: beta-Carotene <=> beta-Cryptoxanthin. beta-Carotene + 2 Reduced ferredoxin + H+ + Oxygen <=> beta-Cryptoxanthin + 2 Oxidized ferredoxin + H2O (R07558, EC 1.14.15.24). Catalysed by beta-carotene 3-hydroxylase: E1742_17820.
Step 4: beta-Cryptoxanthin <=> Zeaxanthin. beta-Cryptoxanthin + 2 Reduced ferredoxin + H+ + Oxygen <=> Zeaxanthin + 2 Oxidized ferredoxin + H2O (R07559, EC 1.14.15.24). Catalysed by beta-carotene 3-hydroxylase: E1742_17820.

Further reactions
  3-Oxo-OPC8-CoA <=> OPC6-CoA. OPC6-CoA + Acetyl-CoA <=> CoA + 3-Oxo-OPC8-CoA (R07891, EC 2.3.1.16). Catalysed by acetyl-CoA acyltransferase: E1742_19100.
  3-Oxo-OPC6-CoA <=> OPC4-CoA. OPC4-CoA + Acetyl-CoA <=> CoA + 3-Oxo-OPC6-CoA (R07895, EC 2.3.1.16). Catalysed by acetyl-CoA acyltransferase: E1742_19100.
  3-Oxo-OPC4-CoA <=> (+)-7-Isojasmonic acid CoA. (+)-7-Isojasmonic acid CoA + Acetyl-CoA <=> CoA + 3-Oxo-OPC4-CoA (R07899, EC 2.3.1.16). Catalysed by acetyl-CoA acyltransferase: E1742_19100.
  Acetyl-CoA <=> Acetoacetyl-CoA. 2 Acetyl-CoA <=> CoA + Acetoacetyl-CoA (R00238, EC 2.3.1.16, 2.3.1.9). Catalysed by acetyl-CoA C-acetyltransferase: E1742_02680, E1742_13035, E1742_15400, E1742_16710; acetyl-CoA acyltransferase: E1742_19100.
  trans-Anhydromevalonate 5-phosphate <=> Isopentenyl phosphate. trans-Anhydromevalonate 5-phosphate <=> Isopentenyl phosphate + CO2 (R12895, EC 4.1.1.126). Catalysed by flavin prenyltransferase: E1742_16740.
  Demethylmenaquinol <=> Menaquinol. Demethylmenaquinol + S-Adenosyl-L-methionine <=> Menaquinol + S-Adenosyl-L-homocysteine (R09736, EC 2.1.1.163). Catalysed by demethylmenaquinone methyltransferase / 2-methoxy-6-polyprenyl-1,4-benzoquinol methylase: ubiE.
  D-Fructose 6-phosphate <=> D-Mannose 6-phosphate. D-Mannose 6-phosphate <=> D-Fructose 6-phosphate (R00772, EC 5.3.1.8). Catalysed by mannose-1-phosphate guanylyltransferase / mannose-6-phosphate isomerase: E1742_23475.
  D-Mannose 6-phosphate <=> D-Mannose 1-phosphate (R01818, EC 5.4.2.8). Catalysed by phosphomannomutase / phosphoglucomutase: E1742_12050.
  D-Mannose 1-phosphate <=> GDP-mannose. GTP + D-Mannose 1-phosphate <=> Diphosphate + GDP-mannose (R00885, EC 2.7.7.13). Catalysed by mannose-1-phosphate guanylyltransferase: E1742_23470; mannose-1-phosphate guanylyltransferase / mannose-6-phosphate isomerase: E1742_23475.
  Uroporphyrinogen III <=> Precorrin 2. 2 S-Adenosyl-L-methionine + Uroporphyrinogen III <=> 2 S-Adenosyl-L-homocysteine + Precorrin 2 (R03194, EC 2.1.1.107). Catalysed by uroporphyrin-III C-methyltransferase: cobA (E1742_23750); uroporphyrin-III C-methyltransferase: E1742_25030.
  Anthraniloyl-CoA <=> 2-Methylquinolin-4-ol. Anthraniloyl-CoA + 2 Malonyl-CoA <=> 2-Methylquinolin-4-ol + 3 CO2 + 3 CoA (R12049, EC 2.3.1.-). Catalysed by acyl carrier protein: E1742_05390, acpP (E1742_06630), E1742_15175, E1742_21145.
  Indoleglycerol phosphate <=> Indole. Indoleglycerol phosphate <=> Indole + D-Glyceraldehyde 3-phosphate (R02340, EC 4.2.1.20). Catalysed by tryptophan synthase alpha chain: E1742_08900; tryptophan synthase beta chain: trpB.
  L-Methionine <=> S-Adenosyl-L-methionine. Orthophosphate + Diphosphate + S-Adenosyl-L-methionine <=> ATP + L-Methionine + H2O (R00177, EC 2.5.1.6). Catalysed by S-adenosylmethionine synthetase: E1742_18015.
  L-Tryptophan <=> 7-Chloro-L-tryptophan. L-Tryptophan + FADH2 + Cl- + Oxygen + H+ <=> 7-Chloro-L-tryptophan + FAD + 2 H2O (R09570, EC 1.14.19.9). Catalysed by tryptophan 7-halogenase: E1742_10580, E1742_16270, E1742_16285.
  alpha-Carotene <=> Zeinoxanthin. alpha-Carotene + 2 Reduced ferredoxin + H+ + Oxygen <=> Zeinoxanthin + 2 Oxidized ferredoxin + H2O (R07530, EC 1.14.15.24). Catalysed by beta-carotene 3-hydroxylase: E1742_17820.
  Canthaxanthin <=> Phoenicoxanthin. Canthaxanthin + 2 Reduced ferredoxin + H+ + Oxygen <=> Phoenicoxanthin + 2 Oxidized ferredoxin + H2O (R07568, EC 1.14.15.24). Catalysed by beta-carotene 3-hydroxylase: E1742_17820.
  Phoenicoxanthin <=> Astaxanthin. Phoenicoxanthin + 2 Reduced ferredoxin + H+ + Oxygen <=> Astaxanthin + 2 Oxidized ferredoxin + H2O (R07572, EC 1.14.15.24). Catalysed by beta-carotene 3-hydroxylase: E1742_17820.
  Prephenate <=> L-Arogenate. Oxaloacetate + L-Arogenate <=> L-Aspartate + Prephenate (R01731, EC 2.6.1.57). Catalysed by aromatic-amino-acid transaminase: E1742_08140.
  L-Arogenate <=> L-Phenylalanine. L-Arogenate <=> L-Phenylalanine + H2O + CO2 (R00691, EC 4.2.1.51). Catalysed by chorismate mutase / prephenate dehydratase: pheA.
  L-Glutamate + L-Cysteine => gamma-L-Glutamyl-L-cysteine. ATP + L-Glutamate + L-Cysteine <=> ADP + Orthophosphate + gamma-L-Glutamyl-L-cysteine (R00894, EC 6.3.2.2). Catalysed by glutamate---cysteine ligase: E1742_15465, gshA (E1742_19980).
  L-Histidine => Hercynine. L-Histidine + 3 S-Adenosyl-L-methionine + H+ <=> Hercynine + 3 S-Adenosyl-L-homocysteine (R01169, EC 2.1.1.44). Catalysed by L-histidine Nalpha-methyltransferase: egtD (E1742_25405).
  trans,trans-Farnesyl diphosphate <=> di-trans,poly-cis-Undecaprenyl diphosphate. trans,trans-Farnesyl diphosphate + 8 Isopentenyl diphosphate <=> di-trans,poly-cis-Undecaprenyl diphosphate + 8 Diphosphate (R06447, EC 2.5.1.31). Catalysed by undecaprenyl diphosphate synthase: uppS (E1742_04875).
  trans,trans-Farnesyl diphosphate <=> all-trans-Octaprenyl diphosphate. trans,trans-Farnesyl diphosphate + 5 Isopentenyl diphosphate <=> all-trans-Octaprenyl diphosphate + 5 Diphosphate (R09248, EC 2.5.1.90). Catalysed by octaprenyl-diphosphate synthase: ispB (E1742_21730).
  S-Farnesyl protein <=> Protein C-terminal S-farnesyl-L-cysteine. S-Farnesyl protein + H2O <=> Protein C-terminal S-farnesyl-L-cysteine + Peptide (R09845, EC 3.4.24.84). Catalysed by STE24 endopeptidase: E1742_23990.
  Acyl-carrier protein + Malonyl-CoA <=> Malonyl-[acyl-carrier protein]. Malonyl-CoA + Acyl-carrier protein <=> CoA + Malonyl-[acyl-carrier protein] (R01626, EC 2.3.1.39). Catalysed by [acyl-carrier-protein] S-malonyltransferase: fabD (E1742_06640), E1742_15270.
  Acetyl-CoA <=> Malonyl-CoA. ATP + Acetyl-CoA + HCO3- <=> ADP + Orthophosphate + Malonyl-CoA (R00742, EC 6.4.1.2). Catalysed by acetyl-CoA carboxylase, biotin carboxylase subunit: accC (E1742_12240); acetyl-CoA carboxylase carboxyl transferase subunit alpha: E1742_00015; acetyl-CoA carboxylase carboxyl transferase subunit beta: E1742_08895; acetyl-CoA carboxylase biotin carboxyl carrier protein: E1742_12235.
  Acetaldehyde <=> Acetate. Acetaldehyde + NAD+ + H2O <=> Acetate + NADH + H+ (R00710, EC 1.2.1.3). Catalysed by aldehyde dehydrogenase (NAD+): E1742_21450.
  Acetate <=> Acetyl-CoA. ATP + Acetate + CoA <=> AMP + Diphosphate + Acetyl-CoA (R00235, EC 6.2.1.1). Catalysed by acetyl-CoA synthetase: acs (E1742_22240).
  Propanoyl-CoA + Acetyl-CoA <=> 2-Methylacetoacetyl-CoA. Propanoyl-CoA + Acetyl-CoA <=> CoA + 2-Methylacetoacetyl-CoA (R00927, EC 2.3.1.16). Catalysed by acetyl-CoA acyltransferase: E1742_19100.
  cis-beta-D-Glucosyl-2-hydroxycinnamate <=> cis-2-Hydroxycinnamate. cis-beta-D-Glucosyl-2-hydroxycinnamate + H2O <=> cis-2-Hydroxycinnamate + D-Glucose (R04998, EC 3.2.1.21). Catalysed by beta-glucosidase: E1742_05830, E1742_06415, E1742_13880, E1742_14245; beta-glucosidase: E1742_01655, E1742_10550, E1742_14250.
  Acetaldehyde <=> Acetate. Acetaldehyde + NADP+ + H2O <=> Acetate + NADPH + H+ (R00711, EC 1.2.1.-). Catalysed by aldehyde dehydrogenase: E1742_23850.
  Malonyl-CoA <=> Dodecanoyl-[acyl-carrier protein]. Malonyl-CoA + Acetyl-CoA <=> Dodecanoyl-[acyl-carrier protein] (R11671). Catalysed by 3-oxoacyl-[acyl-carrier protein] reductase: E1742_00135, fabG (E1742_06635), E1742_13960, fabG (E1742_21175), E1742_23205; enoyl-[acyl-carrier protein] reductase I: fabI (E1742_25490); [acyl-carrier-protein] S-malonyltransferase: fabD, E1742_15270.
  Pyruvate <=> Phosphoenolpyruvate. ATP + Pyruvate + H2O <=> AMP + Phosphoenolpyruvate + Orthophosphate (R00199, EC 2.7.9.2). Catalysed by pyruvate, water dikinase: ppsA (E1742_04785).
  Pyruvate <=> Phosphoenolpyruvate. ATP + Pyruvate <=> ADP + Phosphoenolpyruvate (R00200, EC 2.7.1.40). Catalysed by pyruvate kinase: pyk (E1742_13355).
  Pyruvate <=> Acetyl-CoA. Pyruvate + CoA + NAD+ <=> Acetyl-CoA + CO2 + NADH + H+ (R00209, EC 1.2.1.104). Catalysed by pyruvate dehydrogenase E1 component: aceE (E1742_10615); dihydrolipoyl dehydrogenase: lpdA, E1742_16975; pyruvate dehydrogenase E2 component (dihydrolipoyllysine-residue acetyltransferase): aceF (E1742_10610).
  Oxaloacetate <=> Phosphoenolpyruvate. GTP + Oxaloacetate <=> GDP + Phosphoenolpyruvate + CO2 (R00431, EC 4.1.1.32). Catalysed by phosphoenolpyruvate carboxykinase (GTP): E1742_17195.
  Oxaloacetate <=> Phosphoenolpyruvate. ITP + Oxaloacetate <=> IDP + Phosphoenolpyruvate + CO2 (R00726, EC 4.1.1.32). Catalysed by phosphoenolpyruvate carboxykinase (GTP): E1742_17195.
  4-Coumarate <=> 4-Hydroxystyrene. 4-Coumarate <=> 4-Hydroxystyrene + CO2 (R02952, EC 4.1.1.102). Catalysed by flavin prenyltransferase: E1742_16740.
  Dopamine <=> 3,4-Dihydroxyphenylacetaldehyde. Dopamine + H2O + Oxygen <=> 3,4-Dihydroxyphenylacetaldehyde + Ammonia + Hydrogen peroxide (R04300, EC 1.4.3.4). Catalysed by monoamine oxidase: E1742_19355.
  L-Tyrosine <=> 3-(4-Hydroxyphenyl)pyruvate. L-Tyrosine + 2-Oxoglutarate <=> 3-(4-Hydroxyphenyl)pyruvate + L-Glutamate (R00734, EC 2.6.1.57, 2.6.1.9). Catalysed by histidinol-phosphate aminotransferase: E1742_16850, E1742_22940; aromatic-amino-acid transaminase: E1742_08140.
  Dimethylallyl diphosphate <=> tRNA containing 6-isopentenyladenosine. Dimethylallyl diphosphate + tRNA adenine <=> Diphosphate + tRNA containing 6-isopentenyladenosine (R01122, EC 2.5.1.75). Catalysed by tRNA dimethylallyltransferase: miaA (E1742_11845).
  Dimethylallyl diphosphate <=> 1-Hydroxy-2-methyl-2-butenyl 4-diphosphate. Dimethylallyl diphosphate + 2 Oxidized ferredoxin + H2O <=> 1-Hydroxy-2-methyl-2-butenyl 4-diphosphate + 2 Reduced ferredoxin + 2 H+ (R08210, EC 1.17.7.4). Catalysed by 4-hydroxy-3-methylbut-2-en-1-yl diphosphate reductase: ispH.
  Menaquinone <=> Menaquinol. Menaquinone + H+ + NADH <=> Menaquinol + NAD+ (R02964, EC 1.6.5.2). Catalysed by NAD(P)H dehydrogenase (quinone): wrbA (E1742_02195), wrbA (E1742_17270).
  Isochorismate <=> (2S,3S)-2,3-Dihydro-2,3-dihydroxybenzoate. Isochorismate + H2O <=> (2S,3S)-2,3-Dihydro-2,3-dihydroxybenzoate + Pyruvate (R03037, EC 3.3.2.1). Catalysed by bifunctional isochorismate lyase / aryl carrier protein: E1742_00940.
  (2S,3S)-2,3-Dihydro-2,3-dihydroxybenzoate <=> 2,3-Dihydroxybenzoate. (2S,3S)-2,3-Dihydro-2,3-dihydroxybenzoate + NAD+ <=> 2,3-Dihydroxybenzoate + NADH + H+ (R01505, EC 1.3.1.28). Catalysed by 2,3-dihydro-2,3-dihydroxybenzoate dehydrogenase: dhbA (E1742_00945).
  2,3-Dihydroxybenzoate <=> Enterochelin. 6 ATP + 3 2,3-Dihydroxybenzoate + 3 L-Serine <=> Enterochelin + 6 AMP + 6 Diphosphate (R07644, EC 6.3.2.14). Catalysed by bifunctional isochorismate lyase / aryl carrier protein: E1742_00940; enterobactin synthetase component D / holo-[acyl-carrier protein] synthase: E1742_00265, E1742_21240.
  Phylloquinol <=> Phylloquinone. Phylloquinone + NADH + H+ <=> Phylloquinol + NAD+ (R03816, EC 1.6.5.2). Catalysed by NAD(P)H dehydrogenase (quinone): wrbA.
  L-Valine <=> 3-Methyl-2-oxobutanoic acid. L-Valine + Pyruvate <=> 3-Methyl-2-oxobutanoic acid + L-Alanine (R01215, EC 2.6.1.66). Catalysed by alanine-synthesizing transaminase: E1742_08710.
  2-Oxoglutarate <=> Succinyl-CoA. 2-Oxoglutarate + CoA + NAD+ <=> Succinyl-CoA + CO2 + NADH + H+ (R08549, EC 1.2.1.105). Catalysed by 2-oxoglutarate dehydrogenase E1 component: E1742_08340; dihydrolipoyl dehydrogenase: lpdA, E1742_16975; 2-oxoglutarate dehydrogenase E2 component (dihydrolipoamide succinyltransferase): odhB (E1742_08335).
  L-Glutamate <=> 2-Oxoglutarate. 2 L-Glutamate + NADP+ <=> L-Glutamine + 2-Oxoglutarate + NADPH + H+ (R00114, EC 1.4.1.13). Catalysed by glutamate synthase (NADPH) large chain: E1742_16780; glutamate synthase (NADPH) small chain: E1742_16785.
  L-Glutamate <=> L-Glutamyl 5-phosphate. ATP + L-Glutamate <=> ADP + L-Glutamyl 5-phosphate (R00239, EC 2.7.2.11). Catalysed by glutamate 5-kinase: E1742_21750.
  L-Glutamate <=> N-Acetyl-L-glutamate. Acetyl-CoA + L-Glutamate <=> CoA + N-Acetyl-L-glutamate (R00259, EC 2.3.1.1). Catalysed by glutamate N-acetyltransferase / amino-acid N-acetyltransferase: argJ (E1742_21120); amino-acid N-acetyltransferase: E1742_09405.
  N-Acetyl-L-glutamate <=> N-Acetyl-L-glutamate 5-phosphate. ATP + N-Acetyl-L-glutamate <=> ADP + N-Acetyl-L-glutamate 5-phosphate (R02649, EC 2.7.2.8). Catalysed by acetylglutamate kinase: argB (E1742_15645).
  Uroporphyrinogen I <=> Coproporphyrinogen I. Uroporphyrinogen I <=> Coproporphyrinogen I + 4 CO2 (R04972, EC 4.1.1.37). Catalysed by uroporphyrinogen decarboxylase: E1742_16955.
  Protoporphyrin <=> Magnesium protoporphyrin. ATP + Protoporphyrin + Magnesium cation + H2O <=> ADP + Orthophosphate + Magnesium protoporphyrin + 2 H+ (R03877, EC 6.6.1.1). Catalysed by magnesium chelatase subunit D: E1742_01335.
  Heme <=> Heme O. Heme + H2O + trans,trans-Farnesyl diphosphate <=> Heme O + Diphosphate (R07411, EC 2.5.1.141). Catalysed by heme o synthase: E1742_20745.
  Heme O <=> Heme A. Heme O + H2O + 2 Acceptor <=> Heme A + 2 Reduced acceptor (R07412, EC 1.17.99.9). Catalysed by heme a synthase: E1742_20740.
  3-Phospho-D-glycerate <=> 3-Phospho-D-glyceroyl phosphate. ATP + 3-Phospho-D-glycerate <=> ADP + 3-Phospho-D-glyceroyl phosphate (R01512, EC 2.7.2.3). Catalysed by phosphoglycerate kinase: E1742_13360.
  3-Phospho-D-glycerate <=> 3-Phosphonooxypyruvate. 3-Phospho-D-glycerate + NAD+ <=> 3-Phosphonooxypyruvate + NADH + H+ (R01513, EC 1.1.1.95). Catalysed by D-3-phosphoglycerate dehydrogenase / 2-oxoglutarate reductase: E1742_17190.
  L-Serine <=> Pyruvate. L-Serine <=> Pyruvate + Ammonia (R00220, EC 4.3.1.17, 4.3.1.19). Catalysed by L-serine dehydratase: E1742_03335; threonine dehydratase: ilvA (E1742_18985).
  L-Serine <=> O-Phospho-L-serine. O-Phospho-L-serine + H2O <=> L-Serine + Orthophosphate (R00582, EC 3.1.3.3). Catalysed by phosphoserine phosphatase: serB (E1742_01720).
  O-Phospho-L-serine <=> 3-Phosphonooxypyruvate. O-Phospho-L-serine + 2-Oxoglutarate <=> 3-Phosphonooxypyruvate + L-Glutamate (R04173, EC 2.6.1.52). Catalysed by phosphoserine aminotransferase: serC (E1742_22930).
  L-Serine <=> L-Cysteine. L-Serine + Hydrogen sulfide <=> L-Cysteine + H2O (R00891, EC 4.2.1.22). Catalysed by cystathionine beta-synthase: E1742_01225.
  L-Serine <=> L-Cystathionine. L-Serine + L-Homocysteine <=> L-Cystathionine + H2O (R01290, EC 4.2.1.22). Catalysed by cystathionine beta-synthase: E1742_01225.
  L-Cystathionine <=> L-Cysteine. L-Cystathionine + H2O <=> L-Cysteine + Ammonia + 2-Oxobutanoate (R01001, EC 4.4.1.1). Catalysed by cystathionine gamma-lyase: E1742_01220.
  L-Cystathionine <=> L-Homocysteine. L-Cystathionine + H2O <=> L-Homocysteine + Ammonia + Pyruvate (R01286, EC 4.4.1.13). Catalysed by cysteine-S-conjugate beta-lyase: E1742_01690.
  L-Homocysteine <=> L-Methionine. 5-Methyltetrahydrofolate + L-Homocysteine <=> Tetrahydrofolate + L-Methionine (R00946, EC 2.1.1.13). Catalysed by 5-methyltetrahydrofolate--homocysteine methyltransferase: metH (E1742_20210).
  2-(2'-Methylthio)ethylmalic acid <=> 3-(2'-Methylthio)ethylmalic acid (R08620, EC 4.2.1.170). Catalysed by 3-isopropylmalate/(R)-2-methylmalate dehydratase large subunit: leuC.
  2-Oxo-5-methylthiopentanoic acid <=> Homomethionine. 2-Oxo-5-methylthiopentanoic acid + L-Amino acid <=> Homomethionine + 2-Oxo acid (R08622, EC 2.6.1.-). Catalysed by branched-chain amino acid aminotransferase: E1742_24640.
  L-Homocysteine <=> L-Methionine. 5-Methyltetrahydropteroyltri-L-glutamate + L-Homocysteine <=> Tetrahydropteroyltri-L-glutamate + L-Methionine (R04405, EC 2.1.1.14). Catalysed by 5-methyltetrahydropteroyltriglutamate--homocysteine methyltransferase: metE (E1742_15415).
  D-Glycerate <=> 2-Phospho-D-glycerate. D-Glycerate + ATP <=> 2-Phospho-D-glycerate + ADP (R08572, EC 2.7.1.165). Catalysed by glycerate 2-kinase: E1742_09265.
  2-Phospho-D-glycerate <=> Phosphoenolpyruvate. 2-Phospho-D-glycerate <=> Phosphoenolpyruvate + H2O (R00658, EC 4.2.1.11). Catalysed by enolase 1/2/3: E1742_09260.
  2-Phospho-D-glycerate <=> 3-Phospho-D-glycerate (R01518, EC 5.4.2.11). Catalysed by 2,3-bisphosphoglycerate-dependent phosphoglycerate mutase: gpmA (E1742_17870); 2,3-bisphosphoglycerate-dependent phosphoglycerate mutase: E1742_20375.
  Ammonia <=> L-Glutamine. L-Glutamine + H2O <=> L-Glutamate + Ammonia (R00256, EC 6.3.5.5). Catalysed by carbamoyl-phosphate synthase large subunit: carB; carbamoyl-phosphate synthase small subunit: carA.
  L-Proline <=> (S)-1-Pyrroline-5-carboxylate. L-Proline + NAD+ <=> (S)-1-Pyrroline-5-carboxylate + NADH + H+ (R01248, EC 1.5.1.2). Catalysed by pyrroline-5-carboxylate reductase: E1742_20640.
  L-Proline <=> (S)-1-Pyrroline-5-carboxylate. L-Proline + NADP+ <=> (S)-1-Pyrroline-5-carboxylate + NADPH + H+ (R01251, EC 1.5.1.2). Catalysed by pyrroline-5-carboxylate reductase: E1742_20640.
  L-Proline <=> (S)-1-Pyrroline-5-carboxylate. L-Proline + Quinone <=> (S)-1-Pyrroline-5-carboxylate + Hydroquinone (R01253, EC 1.5.5.2). Catalysed by RHH-type transcriptional regulator, proline utilization regulon repressor / proline dehydrogenase / delta 1-pyrroline-5-carboxylate dehydrogenase: putA (E1742_15945).
  ATP + Glycerol <=> ADP + sn-Glycerol 3-phosphate (R00847, EC 2.7.1.30). Catalysed by glycerol kinase: glpK (E1742_11495).
  Links D-Glyceraldehyde and D-Glycerate. D-Glyceraldehyde + NAD+ + H2O <=> D-Glycerate + NADH + H+ (R01752, EC 1.2.1.3). Catalysed by aldehyde dehydrogenase (NAD+): E1742_21450.
  CDP-diacylglycerol <=> Phosphatidylserine. CDP-diacylglycerol + L-Serine <=> CMP + Phosphatidylserine (R01800, EC 2.7.8.8). Catalysed by CDP-diacylglycerol---serine O-phosphatidyltransferase: pssA (E1742_07790), pssA (E1742_17580).
